Reactions with no subsystem in an organism or community that the file does not name (part 56 of 113)
Subsystem of modelKMX_BGL (edkerk/pcSecYeastSpecies), a genome-scale metabolic model of an organism or community that the file does not name. It holds 17128 reactions and 738 genes.

- KLMA 60261 folding -> r 0968 complex in the cytoplasm. r_0968_complex_formation, no gene assigned.
- KLMA 80200 folding -> r 0975 complex in the cytoplasm. r_0975_complex_formation, no gene assigned.
- KLMA 60162 folding -> r 0977 1 complex in the cytoplasm. r_0977_1_complex_formation, no gene assigned.
- KLMA 30254 folding -> r 0977 2 complex in the cytoplasm. r_0977_2_complex_formation, no gene assigned.
- KLMA 80113 folding -> r 0978 complex in the cytoplasm. r_0978_complex_formation, no gene assigned.
- KLMA 80113 folding -> r 0979 complex in the cytoplasm. r_0979_complex_formation, no gene assigned.
- KLMA 20832 folding -> r 0980 2 fwd complex in the cytoplasm. r_0980_2_fwd_complex_formation, no gene assigned.
- KLMA 20832 folding -> r 0980 2 rvs complex in the cytoplasm. r_0980_2_rvs_complex_formation, no gene assigned.
- KLMA 50636 folding -> r 0980 3 fwd complex in the cytoplasm. r_0980_3_fwd_complex_formation, no gene assigned.
- KLMA 50636 folding -> r 0980 3 rvs complex in the cytoplasm. r_0980_3_rvs_complex_formation, no gene assigned.
- KLMA 60514 folding -> r 0981 complex in the cytoplasm. r_0981_complex_formation, no gene assigned.
- KLMA 20831 folding -> r 0982 2 complex in the cytoplasm. r_0982_2_complex_formation, no gene assigned.
- KLMA 50635 folding -> r 0982 3 complex in the cytoplasm. r_0982_3_complex_formation, no gene assigned.
- KLMA 40526 folding -> r 0983 fwd complex in the cytoplasm. r_0983_fwd_complex_formation, no gene assigned.
- KLMA 40526 folding -> r 0983 rvs complex in the cytoplasm. r_0983_rvs_complex_formation, no gene assigned.
- KLMA 40526 folding -> r 0984 fwd complex in the cytoplasm. r_0984_fwd_complex_formation, no gene assigned.
- KLMA 40526 folding -> r 0984 rvs complex in the cytoplasm. r_0984_rvs_complex_formation, no gene assigned.
- KLMA 10488 folding -> r 0988 complex in the cytoplasm. r_0988_complex_formation, no gene assigned.
- KLMA 30111 folding -> r 0989 1 fwd complex in the cytoplasm. r_0989_1_fwd_complex_formation, no gene assigned.
- KLMA 30111 folding -> r 0989 1 rvs complex in the cytoplasm. r_0989_1_rvs_complex_formation, no gene assigned.
- KLMA 70193 folding -> r 0990 complex in the cytoplasm. r_0990_complex_formation, no gene assigned.
- KLMA 30111 folding -> r 0991 1 complex in the cytoplasm. r_0991_1_complex_formation, no gene assigned.
- KLMA 10488 folding -> r 0997 complex in the cytoplasm. r_0997_complex_formation, no gene assigned.
- KLMA 10488 folding -> r 0998 complex in the cytoplasm. r_0998_complex_formation, no gene assigned.
- KLMA 10488 folding -> r 0999 complex in the cytoplasm. r_0999_complex_formation, no gene assigned.
- KLMA 10481 folding -> r 1000 complex in the cytoplasm. r_1000_complex_formation, no gene assigned.
- KLMA 30111 folding -> r 1001 1 fwd complex in the cytoplasm. r_1001_1_fwd_complex_formation, no gene assigned.
- KLMA 30111 folding -> r 1001 1 rvs complex in the cytoplasm. r_1001_1_rvs_complex_formation, no gene assigned.
- KLMA 60087 folding -> r 1008 1 complex in the cytoplasm. r_1008_1_complex_formation, no gene assigned.
- KLMA 60087 folding -> r 1009 1 complex in the cytoplasm. r_1009_1_complex_formation, no gene assigned.
- KLMA 60087 folding -> r 1011 1 fwd complex in the cytoplasm. r_1011_1_fwd_complex_formation, no gene assigned.
- KLMA 60087 folding -> r 1011 1 rvs complex in the cytoplasm. r_1011_1_rvs_complex_formation, no gene assigned.
- KLMA 60087 folding -> r 1012 1 fwd complex in the cytoplasm. r_1012_1_fwd_complex_formation, no gene assigned.
- KLMA 60087 folding -> r 1012 1 rvs complex in the cytoplasm. r_1012_1_rvs_complex_formation, no gene assigned.
- KLMA 60087 folding -> r 1013 1 fwd complex in the cytoplasm. r_1013_1_fwd_complex_formation, no gene assigned.
- KLMA 60087 folding -> r 1013 1 rvs complex in the cytoplasm. r_1013_1_rvs_complex_formation, no gene assigned.
- KLMA 60087 folding -> r 1014 1 fwd complex in the cytoplasm. r_1014_1_fwd_complex_formation, no gene assigned.
- KLMA 60087 folding -> r 1014 1 rvs complex in the cytoplasm. r_1014_1_rvs_complex_formation, no gene assigned.
- KLMA 10513 folding -> r 1018 complex in the cytoplasm. r_1018_complex_formation, no gene assigned.
- KLMA 30650 folding -> r 1019 complex in the cytoplasm. r_1019_complex_formation, no gene assigned.
- KLMA 60378 folding -> r 1020 1 fwd complex in the cytoplasm. r_1020_1_fwd_complex_formation, no gene assigned.
- KLMA 60378 folding -> r 1020 1 rvs complex in the cytoplasm. r_1020_1_rvs_complex_formation, no gene assigned.
- KLMA 20276 folding -> r 1020 2 fwd complex in the cytoplasm. r_1020_2_fwd_complex_formation, no gene assigned.
- KLMA 20276 folding -> r 1020 2 rvs complex in the cytoplasm. r_1020_2_rvs_complex_formation, no gene assigned.
- KLMA 40102 folding -> r 1021 1 fwd complex in the cytoplasm. r_1021_1_fwd_complex_formation, no gene assigned.
- KLMA 40102 folding -> r 1021 1 rvs complex in the cytoplasm. r_1021_1_rvs_complex_formation, no gene assigned.
- KLMA 40220 folding -> r 1021 2 fwd complex in the cytoplasm. r_1021_2_fwd_complex_formation, no gene assigned.
- KLMA 40220 folding -> r 1021 2 rvs complex in the cytoplasm. r_1021_2_rvs_complex_formation, no gene assigned.
- KLMA 80306 folding -> r 1021 3 fwd complex in the cytoplasm. r_1021_3_fwd_complex_formation, no gene assigned.
- KLMA 80306 folding -> r 1021 3 rvs complex in the cytoplasm. r_1021_3_rvs_complex_formation, no gene assigned.
- KLMA 50315 folding -> r 1021 6 fwd complex in the cytoplasm. r_1021_6_fwd_complex_formation, no gene assigned.
- KLMA 50315 folding -> r 1021 6 rvs complex in the cytoplasm. r_1021_6_rvs_complex_formation, no gene assigned.
- KLMA 20290 folding -> r 1026 complex in the cytoplasm. r_1026_complex_formation, no gene assigned.
- KLMA 30526 folding -> r 1027 complex in the cytoplasm. r_1027_complex_formation, no gene assigned.
- KLMA 30250 folding -> r 1031 complex in the cytoplasm. r_1031_complex_formation, no gene assigned.
- KLMA 20181 folding -> r 1032 complex in the cytoplasm. r_1032_complex_formation, no gene assigned.
- KLMA 40115 folding -> r 1033 complex in the cytoplasm. r_1033_complex_formation, no gene assigned.
- KLMA 40115 folding -> r 1034 complex in the cytoplasm. r_1034_complex_formation, no gene assigned.
- KLMA 30709 folding -> r 1037 1 complex in the cytoplasm. r_1037_1_complex_formation, no gene assigned.
- KLMA 20153 folding -> r 1040 1 fwd complex in the cytoplasm. r_1040_1_fwd_complex_formation, no gene assigned.
- KLMA 20153 folding -> r 1040 1 rvs complex in the cytoplasm. r_1040_1_rvs_complex_formation, no gene assigned.
- KLMA 20259 folding -> r 1040 3 fwd complex in the cytoplasm. r_1040_3_fwd_complex_formation, no gene assigned.
- KLMA 20259 folding -> r 1040 3 rvs complex in the cytoplasm. r_1040_3_rvs_complex_formation, no gene assigned.
- KLMA 50151 folding -> r 1040 4 fwd complex in the cytoplasm. r_1040_4_fwd_complex_formation, no gene assigned.
- KLMA 50151 folding -> r 1040 4 rvs complex in the cytoplasm. r_1040_4_rvs_complex_formation, no gene assigned.
- KLMA 20246 folding -> r 1054 complex in the cytoplasm. r_1054_complex_formation, no gene assigned.
- KLMA 50036 folding -> r 1055 fwd complex in the cytoplasm. r_1055_fwd_complex_formation, no gene assigned.
- KLMA 50036 folding -> r 1055 rvs complex in the cytoplasm. r_1055_rvs_complex_formation, no gene assigned.
- KLMA 10752 folding -> r 1056 1 complex in the cytoplasm. r_1056_1_complex_formation, no gene assigned.
- KLMA 10752 folding -> r 1057 1 complex in the cytoplasm. r_1057_1_complex_formation, no gene assigned.
- KLMA 10752 folding -> r 1058 complex in the cytoplasm. r_1058_complex_formation, no gene assigned.
- KLMA 40418 folding -> r 1060 complex in the cytoplasm. r_1060_complex_formation, no gene assigned.
- KLMA 40426 folding -> r 1063 fwd complex in the cytoplasm. r_1063_fwd_complex_formation, no gene assigned.
- KLMA 40426 folding -> r 1063 rvs complex in the cytoplasm. r_1063_rvs_complex_formation, no gene assigned.
- KLMA 40426 folding -> r 1064 fwd complex in the cytoplasm. r_1064_fwd_complex_formation, no gene assigned.
- KLMA 40426 folding -> r 1064 rvs complex in the cytoplasm. r_1064_rvs_complex_formation, no gene assigned.
- KLMA 60469 folding -> r 1069 complex in the cytoplasm. r_1069_complex_formation, no gene assigned.
- KLMA 50488 folding -> r 1071 fwd complex in the cytoplasm. r_1071_fwd_complex_formation, no gene assigned.
- KLMA 50488 folding -> r 1071 rvs complex in the cytoplasm. r_1071_rvs_complex_formation, no gene assigned.
- KLMA 30099 folding -> r 1072 1 fwd complex in the cytoplasm. r_1072_1_fwd_complex_formation, no gene assigned.
- KLMA 30099 folding -> r 1072 1 rvs complex in the cytoplasm. r_1072_1_rvs_complex_formation, no gene assigned.
- KLMA 80051 folding -> r 1072 2 fwd complex in the cytoplasm. r_1072_2_fwd_complex_formation, no gene assigned.
- KLMA 80051 folding -> r 1072 2 rvs complex in the cytoplasm. r_1072_2_rvs_complex_formation, no gene assigned.
- KLMA 50608 folding -> r 1073 1 complex in the cytoplasm. r_1073_1_complex_formation, no gene assigned.
- KLMA 50608 folding -> r 1074 1 complex in the cytoplasm. r_1074_1_complex_formation, no gene assigned.
- KLMA 50328 folding -> r 1075 1 fwd complex in the cytoplasm. r_1075_1_fwd_complex_formation, no gene assigned.
- KLMA 50328 folding -> r 1075 1 rvs complex in the cytoplasm. r_1075_1_rvs_complex_formation, no gene assigned.
- KLMA 20827 folding -> r 1075 2 fwd complex in the cytoplasm. r_1075_2_fwd_complex_formation, no gene assigned.
- KLMA 20827 folding -> r 1075 2 rvs complex in the cytoplasm. r_1075_2_rvs_complex_formation, no gene assigned.
- KLMA 20834 folding -> r 1075 3 fwd complex in the cytoplasm. r_1075_3_fwd_complex_formation, no gene assigned.
- KLMA 20834 folding -> r 1075 3 rvs complex in the cytoplasm. r_1075_3_rvs_complex_formation, no gene assigned.
- KLMA 80318 folding -> r 1075 4 fwd complex in the cytoplasm. r_1075_4_fwd_complex_formation, no gene assigned.
- KLMA 80318 folding -> r 1075 4 rvs complex in the cytoplasm. r_1075_4_rvs_complex_formation, no gene assigned.
- KLMA 20377 folding -> r 1077 fwd complex in the cytoplasm. r_1077_fwd_complex_formation, no gene assigned.
- KLMA 20377 folding -> r 1077 rvs complex in the cytoplasm. r_1077_rvs_complex_formation, no gene assigned.
- KLMA 20377 folding -> r 1078 fwd complex in the cytoplasm. r_1078_fwd_complex_formation, no gene assigned.
- KLMA 20377 folding -> r 1078 rvs complex in the cytoplasm. r_1078_rvs_complex_formation, no gene assigned.
- KLMA 20377 folding -> r 1079 fwd complex in the cytoplasm. r_1079_fwd_complex_formation, no gene assigned.
- KLMA 20377 folding -> r 1079 rvs complex in the cytoplasm. r_1079_rvs_complex_formation, no gene assigned.
- KLMA 20377 folding -> r 1080 fwd complex in the cytoplasm. r_1080_fwd_complex_formation, no gene assigned.
- KLMA 20377 folding -> r 1080 rvs complex in the cytoplasm. r_1080_rvs_complex_formation, no gene assigned.
- KLMA 50328 folding -> r 1082 1 fwd complex in the cytoplasm. r_1082_1_fwd_complex_formation, no gene assigned.
- KLMA 50328 folding -> r 1082 1 rvs complex in the cytoplasm. r_1082_1_rvs_complex_formation, no gene assigned.
- KLMA 20827 folding -> r 1082 2 fwd complex in the cytoplasm. r_1082_2_fwd_complex_formation, no gene assigned.
- KLMA 20827 folding -> r 1082 2 rvs complex in the cytoplasm. r_1082_2_rvs_complex_formation, no gene assigned.
- KLMA 20834 folding -> r 1082 3 fwd complex in the cytoplasm. r_1082_3_fwd_complex_formation, no gene assigned.
- KLMA 20834 folding -> r 1082 3 rvs complex in the cytoplasm. r_1082_3_rvs_complex_formation, no gene assigned.
- KLMA 80318 folding -> r 1082 4 fwd complex in the cytoplasm. r_1082_4_fwd_complex_formation, no gene assigned.
- KLMA 80318 folding -> r 1082 4 rvs complex in the cytoplasm. r_1082_4_rvs_complex_formation, no gene assigned.
- KLMA 10742 folding -> r 1083 4 fwd complex in the cytoplasm. r_1083_4_fwd_complex_formation, no gene assigned.
- KLMA 10742 folding -> r 1083 4 rvs complex in the cytoplasm. r_1083_4_rvs_complex_formation, no gene assigned.
- KLMA 20672 folding -> r 1083 5 fwd complex in the cytoplasm. r_1083_5_fwd_complex_formation, no gene assigned.
- KLMA 20672 folding -> r 1083 5 rvs complex in the cytoplasm. r_1083_5_rvs_complex_formation, no gene assigned.
- KLMA 40102 folding -> r 1084 1 fwd complex in the cytoplasm. r_1084_1_fwd_complex_formation, no gene assigned.
- KLMA 40102 folding -> r 1084 1 rvs complex in the cytoplasm. r_1084_1_rvs_complex_formation, no gene assigned.
- KLMA 40220 folding -> r 1084 2 fwd complex in the cytoplasm. r_1084_2_fwd_complex_formation, no gene assigned.
- KLMA 40220 folding -> r 1084 2 rvs complex in the cytoplasm. r_1084_2_rvs_complex_formation, no gene assigned.
- KLMA 80306 folding -> r 1084 3 fwd complex in the cytoplasm. r_1084_3_fwd_complex_formation, no gene assigned.
- KLMA 80306 folding -> r 1084 3 rvs complex in the cytoplasm. r_1084_3_rvs_complex_formation, no gene assigned.
- KLMA 80339 folding -> r 1084 5 fwd complex in the cytoplasm. r_1084_5_fwd_complex_formation, no gene assigned.
- KLMA 80339 folding -> r 1084 5 rvs complex in the cytoplasm. r_1084_5_rvs_complex_formation, no gene assigned.
- KLMA 60425 folding -> r 1084 6 fwd complex in the cytoplasm. r_1084_6_fwd_complex_formation, no gene assigned.
- KLMA 60425 folding -> r 1084 6 rvs complex in the cytoplasm. r_1084_6_rvs_complex_formation, no gene assigned.
- KLMA 50619 folding -> r 1089 complex in the cytoplasm. r_1089_complex_formation, no gene assigned.
- KLMA 10464 folding -> r 1090 1 complex in the cytoplasm. r_1090_1_complex_formation, no gene assigned.
- KLMA 20781 folding -> r 1090 2 complex in the cytoplasm. r_1090_2_complex_formation, no gene assigned.
- KLMA 40153 folding -> r 1090 4 complex in the cytoplasm. r_1090_4_complex_formation, no gene assigned.
- KLMA 10742 folding -> r 1091 4 fwd complex in the cytoplasm. r_1091_4_fwd_complex_formation, no gene assigned.
- KLMA 10742 folding -> r 1091 4 rvs complex in the cytoplasm. r_1091_4_rvs_complex_formation, no gene assigned.
- KLMA 20672 folding -> r 1091 5 fwd complex in the cytoplasm. r_1091_5_fwd_complex_formation, no gene assigned.
- KLMA 20672 folding -> r 1091 5 rvs complex in the cytoplasm. r_1091_5_rvs_complex_formation, no gene assigned.
- KLMA 10742 folding -> r 1092 4 fwd complex in the cytoplasm. r_1092_4_fwd_complex_formation, no gene assigned.
- KLMA 10742 folding -> r 1092 4 rvs complex in the cytoplasm. r_1092_4_rvs_complex_formation, no gene assigned.
- KLMA 20672 folding -> r 1092 5 fwd complex in the cytoplasm. r_1092_5_fwd_complex_formation, no gene assigned.
- KLMA 20672 folding -> r 1092 5 rvs complex in the cytoplasm. r_1092_5_rvs_complex_formation, no gene assigned.
- KLMA 10742 folding -> r 1093 4 fwd complex in the cytoplasm. r_1093_4_fwd_complex_formation, no gene assigned.
- KLMA 10742 folding -> r 1093 4 rvs complex in the cytoplasm. r_1093_4_rvs_complex_formation, no gene assigned.
- KLMA 20672 folding -> r 1093 5 fwd complex in the cytoplasm. r_1093_5_fwd_complex_formation, no gene assigned.
- KLMA 20672 folding -> r 1093 5 rvs complex in the cytoplasm. r_1093_5_rvs_complex_formation, no gene assigned.
- KLMA 10742 folding -> r 1094 4 fwd complex in the cytoplasm. r_1094_4_fwd_complex_formation, no gene assigned.
- KLMA 10742 folding -> r 1094 4 rvs complex in the cytoplasm. r_1094_4_rvs_complex_formation, no gene assigned.
- KLMA 20672 folding -> r 1094 5 fwd complex in the cytoplasm. r_1094_5_fwd_complex_formation, no gene assigned.
- KLMA 20672 folding -> r 1094 5 rvs complex in the cytoplasm. r_1094_5_rvs_complex_formation, no gene assigned.
- KLMA 50229 folding -> r 1096 1 fwd complex in the cytoplasm. r_1096_1_fwd_complex_formation, no gene assigned.
- KLMA 50229 folding -> r 1096 1 rvs complex in the cytoplasm. r_1096_1_rvs_complex_formation, no gene assigned.
- KLMA 60464 folding -> r 1096 2 fwd complex in the cytoplasm. r_1096_2_fwd_complex_formation, no gene assigned.
- KLMA 60464 folding -> r 1096 2 rvs complex in the cytoplasm. r_1096_2_rvs_complex_formation, no gene assigned.
- KLMA 70127 folding -> r 1099 complex in the cytoplasm. r_1099_complex_formation, no gene assigned.
- KLMA 70127 folding -> r 1100 complex in the cytoplasm. r_1100_complex_formation, no gene assigned.
- KLMA 30211 folding -> r 1101 2 complex in the cytoplasm. r_1101_2_complex_formation, no gene assigned.
- KLMA 40191 folding -> r 1104 complex in the cytoplasm. r_1104_complex_formation, no gene assigned.
- KLMA 80312 folding -> r 1105 complex in the cytoplasm. r_1105_complex_formation, no gene assigned.
- KLMA 40122 folding -> r 1106 1 complex in the cytoplasm. r_1106_1_complex_formation, no gene assigned.
- KLMA 10483 folding -> r 1107 1 complex in the cytoplasm. r_1107_1_complex_formation, no gene assigned.
- KLMA 20493 folding -> r 1108 1 complex in the cytoplasm. r_1108_1_complex_formation, no gene assigned.
- KLMA 60301 folding -> r 1108 2 complex in the cytoplasm. r_1108_2_complex_formation, no gene assigned.
- KLMA 10524 folding -> r 1110 2 complex in the cytoplasm. r_1110_2_complex_formation, no gene assigned.
- KLMA 60476 folding -> r 1111 2 complex in the cytoplasm. r_1111_2_complex_formation, no gene assigned.
- KLMA 10670 folding -> r 1113 1 complex in the cytoplasm. r_1113_1_complex_formation, no gene assigned.
- KLMA 70371 folding -> r 1119 fwd complex in the cytoplasm. r_1119_fwd_complex_formation, no gene assigned.
- KLMA 70371 folding -> r 1119 rvs complex in the cytoplasm. r_1119_rvs_complex_formation, no gene assigned.
- KLMA 70102 folding -> r 1120 2 fwd complex in the cytoplasm. r_1120_2_fwd_complex_formation, no gene assigned.
- KLMA 70102 folding -> r 1120 2 rvs complex in the cytoplasm. r_1120_2_rvs_complex_formation, no gene assigned.
- KLMA 60413 folding -> r 1121 2 complex in the cytoplasm. r_1121_2_complex_formation, no gene assigned.
- KLMA 60415 folding -> r 1121 3 complex in the cytoplasm. r_1121_3_complex_formation, no gene assigned.
- KLMA 50536 folding -> r 1122 complex in the cytoplasm. r_1122_complex_formation, no gene assigned.
- KLMA 60286 folding -> r 1124 1 fwd complex in the cytoplasm. r_1124_1_fwd_complex_formation, no gene assigned.
- KLMA 60286 folding -> r 1124 1 rvs complex in the cytoplasm. r_1124_1_rvs_complex_formation, no gene assigned.
- KLMA 80178 folding -> r 1124 2 fwd complex in the cytoplasm. r_1124_2_fwd_complex_formation, no gene assigned.
- KLMA 80178 folding -> r 1124 2 rvs complex in the cytoplasm. r_1124_2_rvs_complex_formation, no gene assigned.
- KLMA 60286 folding -> r 1125 1 fwd complex in the cytoplasm. r_1125_1_fwd_complex_formation, no gene assigned.
- KLMA 60286 folding -> r 1125 1 rvs complex in the cytoplasm. r_1125_1_rvs_complex_formation, no gene assigned.
- KLMA 80178 folding -> r 1125 2 fwd complex in the cytoplasm. r_1125_2_fwd_complex_formation, no gene assigned.
- KLMA 80178 folding -> r 1125 2 rvs complex in the cytoplasm. r_1125_2_rvs_complex_formation, no gene assigned.
- KLMA 30250 folding -> r 1126 complex in the cytoplasm. r_1126_complex_formation, no gene assigned.
- KLMA 50217 folding -> r 1127 complex in the cytoplasm. r_1127_complex_formation, no gene assigned.
- KLMA 20637 folding -> r 1129 2 complex in the cytoplasm. r_1129_2_complex_formation, no gene assigned.
- KLMA 20637 folding -> r 1130 2 complex in the cytoplasm. r_1130_2_complex_formation, no gene assigned.
- KLMA 20354 folding -> r 1131 1 fwd complex in the cytoplasm. r_1131_1_fwd_complex_formation, no gene assigned.
- KLMA 20354 folding -> r 1131 1 rvs complex in the cytoplasm. r_1131_1_rvs_complex_formation, no gene assigned.
- KLMA 80406 folding -> r 1131 2 fwd complex in the cytoplasm. r_1131_2_fwd_complex_formation, no gene assigned.
- KLMA 80406 folding -> r 1131 2 rvs complex in the cytoplasm. r_1131_2_rvs_complex_formation, no gene assigned.
- KLMA 40102 folding -> r 1136 1 fwd complex in the cytoplasm. r_1136_1_fwd_complex_formation, no gene assigned.
- KLMA 40102 folding -> r 1136 1 rvs complex in the cytoplasm. r_1136_1_rvs_complex_formation, no gene assigned.
- KLMA 40220 folding -> r 1136 2 fwd complex in the cytoplasm. r_1136_2_fwd_complex_formation, no gene assigned.
- KLMA 40220 folding -> r 1136 2 rvs complex in the cytoplasm. r_1136_2_rvs_complex_formation, no gene assigned.
- KLMA 80306 folding -> r 1136 3 fwd complex in the cytoplasm. r_1136_3_fwd_complex_formation, no gene assigned.
- KLMA 80306 folding -> r 1136 3 rvs complex in the cytoplasm. r_1136_3_rvs_complex_formation, no gene assigned.
- KLMA 50315 folding -> r 1136 6 fwd complex in the cytoplasm. r_1136_6_fwd_complex_formation, no gene assigned.
- KLMA 50315 folding -> r 1136 6 rvs complex in the cytoplasm. r_1136_6_rvs_complex_formation, no gene assigned.
- KLMA 40053 folding -> r 1137 complex in the cytoplasm. r_1137_complex_formation, no gene assigned.
- KLMA 60439 folding -> r 1138 3 complex in the cytoplasm. r_1138_3_complex_formation, no gene assigned.
- KLMA 60439 folding -> r 1139 3 complex in the cytoplasm. r_1139_3_complex_formation, no gene assigned.
- KLMA 30088 folding -> r 1141 1 fwd complex in the cytoplasm. r_1141_1_fwd_complex_formation, no gene assigned.
- KLMA 30088 folding -> r 1141 1 rvs complex in the cytoplasm. r_1141_1_rvs_complex_formation, no gene assigned.
- KLMA 70312 folding -> r 1141 2 fwd complex in the cytoplasm. r_1141_2_fwd_complex_formation, no gene assigned.
- KLMA 70312 folding -> r 1141 2 rvs complex in the cytoplasm. r_1141_2_rvs_complex_formation, no gene assigned.
- KLMA 60279 folding -> r 1142 complex in the cytoplasm. r_1142_complex_formation, no gene assigned.
- KLMA 30203 folding -> r 1143 complex in the cytoplasm. r_1143_complex_formation, no gene assigned.
- KLMA 30203 folding -> r 1144 complex in the cytoplasm. r_1144_complex_formation, no gene assigned.
- KLMA 40102 folding -> r 1145 1 complex in the cytoplasm. r_1145_1_complex_formation, no gene assigned.
- KLMA 40220 folding -> r 1145 2 complex in the cytoplasm. r_1145_2_complex_formation, no gene assigned.
- KLMA 80306 folding -> r 1145 3 complex in the cytoplasm. r_1145_3_complex_formation, no gene assigned.
- KLMA 50315 folding -> r 1145 6 complex in the cytoplasm. r_1145_6_complex_formation, no gene assigned.
- KLMA 40102 folding -> r 1146 1 complex in the cytoplasm. r_1146_1_complex_formation, no gene assigned.
- KLMA 40220 folding -> r 1146 2 complex in the cytoplasm. r_1146_2_complex_formation, no gene assigned.
- KLMA 80306 folding -> r 1146 3 complex in the cytoplasm. r_1146_3_complex_formation, no gene assigned.
- KLMA 50315 folding -> r 1146 6 complex in the cytoplasm. r_1146_6_complex_formation, no gene assigned.
- KLMA 80339 folding -> r 1147 complex in the cytoplasm. r_1147_complex_formation, no gene assigned.
- KLMA 40102 folding -> r 1148 1 complex in the cytoplasm. r_1148_1_complex_formation, no gene assigned.
- KLMA 40220 folding -> r 1148 2 complex in the cytoplasm. r_1148_2_complex_formation, no gene assigned.
- KLMA 80306 folding -> r 1148 3 complex in the cytoplasm. r_1148_3_complex_formation, no gene assigned.
- KLMA 50315 folding -> r 1148 6 complex in the cytoplasm. r_1148_6_complex_formation, no gene assigned.
- KLMA 40102 folding -> r 1149 1 complex in the cytoplasm. r_1149_1_complex_formation, no gene assigned.
- KLMA 40220 folding -> r 1149 2 complex in the cytoplasm. r_1149_2_complex_formation, no gene assigned.
- KLMA 80306 folding -> r 1149 3 complex in the cytoplasm. r_1149_3_complex_formation, no gene assigned.
- KLMA 50315 folding -> r 1149 6 complex in the cytoplasm. r_1149_6_complex_formation, no gene assigned.
- KLMA 80339 folding -> r 1150 complex in the cytoplasm. r_1150_complex_formation, no gene assigned.
- KLMA 20256 folding -> r 1151 fwd complex in the cytoplasm. r_1151_fwd_complex_formation, no gene assigned.
- KLMA 20256 folding -> r 1151 rvs complex in the cytoplasm. r_1151_rvs_complex_formation, no gene assigned.
- KLMA 40523 folding -> r 1153 complex in the cytoplasm. r_1153_complex_formation, no gene assigned.
- KLMA 60412 folding -> r 1154 complex in the cytoplasm. r_1154_complex_formation, no gene assigned.
- KLMA 30295 folding -> r 1156 complex in the cytoplasm. r_1156_complex_formation, no gene assigned.
- KLMA 50258 folding -> r 1157 1 complex in the cytoplasm. r_1157_1_complex_formation, no gene assigned.
- KLMA 50193 folding -> r 1157 2 complex in the cytoplasm. r_1157_2_complex_formation, no gene assigned.
- KLMA 80142 folding -> r 1158 fwd complex in the cytoplasm. r_1158_fwd_complex_formation, no gene assigned.
- KLMA 80142 folding -> r 1158 rvs complex in the cytoplasm. r_1158_rvs_complex_formation, no gene assigned.
- KLMA 10458 folding -> r 1159 1 fwd complex in the cytoplasm. r_1159_1_fwd_complex_formation, no gene assigned.
- KLMA 10458 folding -> r 1159 1 rvs complex in the cytoplasm. r_1159_1_rvs_complex_formation, no gene assigned.
- KLMA 10592 folding -> r 1159 2 fwd complex in the cytoplasm. r_1159_2_fwd_complex_formation, no gene assigned.
- KLMA 10592 folding -> r 1159 2 rvs complex in the cytoplasm. r_1159_2_rvs_complex_formation, no gene assigned.
- KLMA 10783 folding -> r 1160 complex in the cytoplasm. r_1160_complex_formation, no gene assigned.
- KLMA 10783 folding -> r 1161 complex in the cytoplasm. r_1161_complex_formation, no gene assigned.
- KLMA 30295 folding -> r 1163 complex in the cytoplasm. r_1163_complex_formation, no gene assigned.
- KLMA 30295 folding -> r 1164 complex in the cytoplasm. r_1164_complex_formation, no gene assigned.
- KLMA 30295 folding -> r 1165 complex in the cytoplasm. r_1165_complex_formation, no gene assigned.
- KLMA 30577 folding -> r 1167 1 fwd complex in the cytoplasm. r_1167_1_fwd_complex_formation, no gene assigned.
- KLMA 30577 folding -> r 1167 1 rvs complex in the cytoplasm. r_1167_1_rvs_complex_formation, no gene assigned.
- KLMA 40310 folding -> r 1167 2 fwd complex in the cytoplasm. r_1167_2_fwd_complex_formation, no gene assigned.
- KLMA 40310 folding -> r 1167 2 rvs complex in the cytoplasm. r_1167_2_rvs_complex_formation, no gene assigned.
- KLMA 30577 folding -> r 1168 fwd complex in the cytoplasm. r_1168_fwd_complex_formation, no gene assigned.
- KLMA 30577 folding -> r 1168 rvs complex in the cytoplasm. r_1168_rvs_complex_formation, no gene assigned.
- KLMA 30398 folding -> r 1169 complex in the cytoplasm. r_1169_complex_formation, no gene assigned.
- KLMA 30009 folding -> r 1170 complex in the cytoplasm. r_1170_complex_formation, no gene assigned.
- KLMA 70371 folding -> r 1171 fwd complex in the cytoplasm. r_1171_fwd_complex_formation, no gene assigned.
- KLMA 70371 folding -> r 1171 rvs complex in the cytoplasm. r_1171_rvs_complex_formation, no gene assigned.
- KLMA 60131 folding -> r 1172 1 complex in the cytoplasm. r_1172_1_complex_formation, no gene assigned.
- KLMA 30088 folding -> r 1175 1 fwd complex in the cytoplasm. r_1175_1_fwd_complex_formation, no gene assigned.
- KLMA 30088 folding -> r 1175 1 rvs complex in the cytoplasm. r_1175_1_rvs_complex_formation, no gene assigned.
- KLMA 70312 folding -> r 1175 2 fwd complex in the cytoplasm. r_1175_2_fwd_complex_formation, no gene assigned.
- KLMA 70312 folding -> r 1175 2 rvs complex in the cytoplasm. r_1175_2_rvs_complex_formation, no gene assigned.
- KLMA 80301 folding -> r 1180 2 complex in the cytoplasm. r_1180_2_complex_formation, no gene assigned.
- KLMA 20604 folding -> r 1183 complex in the cytoplasm. r_1183_complex_formation, no gene assigned.
- KLMA 20604 folding -> r 1184 complex in the cytoplasm. r_1184_complex_formation, no gene assigned.
- KLMA 40301 folding -> r 1185 fwd complex in the cytoplasm. r_1185_fwd_complex_formation, no gene assigned.
- KLMA 40301 folding -> r 1185 rvs complex in the cytoplasm. r_1185_rvs_complex_formation, no gene assigned.
- KLMA 20288 folding -> r 1186 complex in the cytoplasm. r_1186_complex_formation, no gene assigned.
- KLMA 70044 folding -> r 1187 complex in the cytoplasm. r_1187_complex_formation, no gene assigned.
- KLMA 60423 folding -> r 1188 fwd complex in the cytoplasm. r_1188_fwd_complex_formation, no gene assigned.
- KLMA 60423 folding -> r 1188 rvs complex in the cytoplasm. r_1188_rvs_complex_formation, no gene assigned.
- KLMA 30009 folding -> r 1189 complex in the cytoplasm. r_1189_complex_formation, no gene assigned.
- KLMA 10683 folding -> r 1190 fwd complex in the cytoplasm. r_1190_fwd_complex_formation, no gene assigned.
- KLMA 10683 folding -> r 1190 rvs complex in the cytoplasm. r_1190_rvs_complex_formation, no gene assigned.
- KLMA 30024 folding -> r 1195 complex in the cytoplasm. r_1195_complex_formation, no gene assigned.
- KLMA 30024 folding -> r 1196 complex in the cytoplasm. r_1196_complex_formation, no gene assigned.
- KLMA 10677 folding -> r 1197 complex in the cytoplasm. r_1197_complex_formation, no gene assigned.
- KLMA 30602 folding -> r 1201 1 complex in the cytoplasm. r_1201_1_complex_formation, no gene assigned.
- KLMA 50533 folding -> r 1201 2 complex in the cytoplasm. r_1201_2_complex_formation, no gene assigned.
- KLMA 60075 folding -> r 1202 complex in the cytoplasm. r_1202_complex_formation, no gene assigned.
- KLMA 50315 folding -> r 1205 1 complex in the cytoplasm. r_1205_1_complex_formation, no gene assigned.
- KLMA 50315 folding -> r 1206 1 complex in the cytoplasm. r_1206_1_complex_formation, no gene assigned.
- KLMA 40290 folding -> r 1207 fwd complex in the cytoplasm. r_1207_fwd_complex_formation, no gene assigned.
- KLMA 40290 folding -> r 1207 rvs complex in the cytoplasm. r_1207_rvs_complex_formation, no gene assigned.
- KLMA 40290 folding -> r 1208 fwd complex in the cytoplasm. r_1208_fwd_complex_formation, no gene assigned.
- KLMA 40290 folding -> r 1208 rvs complex in the cytoplasm. r_1208_rvs_complex_formation, no gene assigned.
- KLMA 70371 folding -> r 1211 complex in the cytoplasm. r_1211_complex_formation, no gene assigned.
- KLMA 70371 folding -> r 1212 fwd complex in the cytoplasm. r_1212_fwd_complex_formation, no gene assigned.
- KLMA 70371 folding -> r 1212 rvs complex in the cytoplasm. r_1212_rvs_complex_formation, no gene assigned.
- KLMA 80317 folding -> r 1217 fwd complex in the cytoplasm. r_1217_fwd_complex_formation, no gene assigned.
- KLMA 80317 folding -> r 1217 rvs complex in the cytoplasm. r_1217_rvs_complex_formation, no gene assigned.
- KLMA 20459 folding -> r 1510 3 fwd complex in the cytoplasm. r_1510_3_fwd_complex_formation, no gene assigned.
- KLMA 20459 folding -> r 1510 3 rvs complex in the cytoplasm. r_1510_3_rvs_complex_formation, no gene assigned.
- KLMA 80367 folding -> r 1510 4 fwd complex in the cytoplasm. r_1510_4_fwd_complex_formation, no gene assigned.
- KLMA 80367 folding -> r 1510 4 rvs complex in the cytoplasm. r_1510_4_rvs_complex_formation, no gene assigned.
- KLMA 50592 folding -> r 1510 5 fwd complex in the cytoplasm. r_1510_5_fwd_complex_formation, no gene assigned.
- KLMA 50592 folding -> r 1510 5 rvs complex in the cytoplasm. r_1510_5_rvs_complex_formation, no gene assigned.
- KLMA 20459 folding -> r 1511 4 fwd complex in the cytoplasm. r_1511_4_fwd_complex_formation, no gene assigned.
- KLMA 20459 folding -> r 1511 4 rvs complex in the cytoplasm. r_1511_4_rvs_complex_formation, no gene assigned.
- KLMA 80367 folding -> r 1511 5 fwd complex in the cytoplasm. r_1511_5_fwd_complex_formation, no gene assigned.
- KLMA 80367 folding -> r 1511 5 rvs complex in the cytoplasm. r_1511_5_rvs_complex_formation, no gene assigned.
- KLMA 50592 folding -> r 1511 6 fwd complex in the cytoplasm. r_1511_6_fwd_complex_formation, no gene assigned.
- KLMA 50592 folding -> r 1511 6 rvs complex in the cytoplasm. r_1511_6_rvs_complex_formation, no gene assigned.
- KLMA 20459 folding -> r 1512 4 fwd complex in the cytoplasm. r_1512_4_fwd_complex_formation, no gene assigned.
- KLMA 20459 folding -> r 1512 4 rvs complex in the cytoplasm. r_1512_4_rvs_complex_formation, no gene assigned.
- KLMA 80367 folding -> r 1512 5 fwd complex in the cytoplasm. r_1512_5_fwd_complex_formation, no gene assigned.
- KLMA 80367 folding -> r 1512 5 rvs complex in the cytoplasm. r_1512_5_rvs_complex_formation, no gene assigned.
- KLMA 50592 folding -> r 1512 6 fwd complex in the cytoplasm. r_1512_6_fwd_complex_formation, no gene assigned.
- KLMA 50592 folding -> r 1512 6 rvs complex in the cytoplasm. r_1512_6_rvs_complex_formation, no gene assigned.
- KLMA 20459 folding -> r 1517 4 fwd complex in the cytoplasm. r_1517_4_fwd_complex_formation, no gene assigned.
- KLMA 20459 folding -> r 1517 4 rvs complex in the cytoplasm. r_1517_4_rvs_complex_formation, no gene assigned.
- KLMA 80367 folding -> r 1517 5 fwd complex in the cytoplasm. r_1517_5_fwd_complex_formation, no gene assigned.
- KLMA 80367 folding -> r 1517 5 rvs complex in the cytoplasm. r_1517_5_rvs_complex_formation, no gene assigned.
- KLMA 50592 folding -> r 1517 6 fwd complex in the cytoplasm. r_1517_6_fwd_complex_formation, no gene assigned.
- KLMA 50592 folding -> r 1517 6 rvs complex in the cytoplasm. r_1517_6_rvs_complex_formation, no gene assigned.
- KLMA 20459 folding -> r 1518 4 fwd complex in the cytoplasm. r_1518_4_fwd_complex_formation, no gene assigned.
- KLMA 20459 folding -> r 1518 4 rvs complex in the cytoplasm. r_1518_4_rvs_complex_formation, no gene assigned.
- KLMA 80367 folding -> r 1518 5 fwd complex in the cytoplasm. r_1518_5_fwd_complex_formation, no gene assigned.
- KLMA 80367 folding -> r 1518 5 rvs complex in the cytoplasm. r_1518_5_rvs_complex_formation, no gene assigned.
- KLMA 50592 folding -> r 1518 6 fwd complex in the cytoplasm. r_1518_6_fwd_complex_formation, no gene assigned.
- KLMA 50592 folding -> r 1518 6 rvs complex in the cytoplasm. r_1518_6_rvs_complex_formation, no gene assigned.
- KLMA 20459 folding -> r 1519 3 fwd complex in the cytoplasm. r_1519_3_fwd_complex_formation, no gene assigned.
- KLMA 20459 folding -> r 1519 3 rvs complex in the cytoplasm. r_1519_3_rvs_complex_formation, no gene assigned.
- KLMA 80367 folding -> r 1519 4 fwd complex in the cytoplasm. r_1519_4_fwd_complex_formation, no gene assigned.
- KLMA 80367 folding -> r 1519 4 rvs complex in the cytoplasm. r_1519_4_rvs_complex_formation, no gene assigned.
- KLMA 50592 folding -> r 1519 5 fwd complex in the cytoplasm. r_1519_5_fwd_complex_formation, no gene assigned.
- KLMA 50592 folding -> r 1519 5 rvs complex in the cytoplasm. r_1519_5_rvs_complex_formation, no gene assigned.
- KLMA 20459 folding -> r 1528 3 fwd complex in the cytoplasm. r_1528_3_fwd_complex_formation, no gene assigned.
- KLMA 20459 folding -> r 1528 3 rvs complex in the cytoplasm. r_1528_3_rvs_complex_formation, no gene assigned.
- KLMA 80367 folding -> r 1528 4 fwd complex in the cytoplasm. r_1528_4_fwd_complex_formation, no gene assigned.
- KLMA 80367 folding -> r 1528 4 rvs complex in the cytoplasm. r_1528_4_rvs_complex_formation, no gene assigned.
- KLMA 50592 folding -> r 1528 5 fwd complex in the cytoplasm. r_1528_5_fwd_complex_formation, no gene assigned.
- KLMA 50592 folding -> r 1528 5 rvs complex in the cytoplasm. r_1528_5_rvs_complex_formation, no gene assigned.
- KLMA 20459 folding -> r 1544 3 fwd complex in the cytoplasm. r_1544_3_fwd_complex_formation, no gene assigned.
- KLMA 20459 folding -> r 1544 3 rvs complex in the cytoplasm. r_1544_3_rvs_complex_formation, no gene assigned.
- KLMA 80367 folding -> r 1544 4 fwd complex in the cytoplasm. r_1544_4_fwd_complex_formation, no gene assigned.
- KLMA 80367 folding -> r 1544 4 rvs complex in the cytoplasm. r_1544_4_rvs_complex_formation, no gene assigned.
- KLMA 50592 folding -> r 1544 5 fwd complex in the cytoplasm. r_1544_5_fwd_complex_formation, no gene assigned.
- KLMA 50592 folding -> r 1544 5 rvs complex in the cytoplasm. r_1544_5_rvs_complex_formation, no gene assigned.
- KLMA 80367 folding -> r 1554 10 fwd complex in the cytoplasm. r_1554_10_fwd_complex_formation, no gene assigned.
- KLMA 80367 folding -> r 1554 10 rvs complex in the cytoplasm. r_1554_10_rvs_complex_formation, no gene assigned.
- KLMA 50592 folding -> r 1554 11 fwd complex in the cytoplasm. r_1554_11_fwd_complex_formation, no gene assigned.
- KLMA 50592 folding -> r 1554 11 rvs complex in the cytoplasm. r_1554_11_rvs_complex_formation, no gene assigned.
- KLMA 20459 folding -> r 1554 9 fwd complex in the cytoplasm. r_1554_9_fwd_complex_formation, no gene assigned.
- KLMA 20459 folding -> r 1554 9 rvs complex in the cytoplasm. r_1554_9_rvs_complex_formation, no gene assigned.
- KLMA 20459 folding -> r 1565 3 fwd complex in the cytoplasm. r_1565_3_fwd_complex_formation, no gene assigned.
- KLMA 20459 folding -> r 1565 3 rvs complex in the cytoplasm. r_1565_3_rvs_complex_formation, no gene assigned.
- KLMA 80367 folding -> r 1565 4 fwd complex in the cytoplasm. r_1565_4_fwd_complex_formation, no gene assigned.
- KLMA 80367 folding -> r 1565 4 rvs complex in the cytoplasm. r_1565_4_rvs_complex_formation, no gene assigned.
- KLMA 50592 folding -> r 1565 5 fwd complex in the cytoplasm. r_1565_5_fwd_complex_formation, no gene assigned.
- KLMA 50592 folding -> r 1565 5 rvs complex in the cytoplasm. r_1565_5_rvs_complex_formation, no gene assigned.
- KLMA 20459 folding -> r 1566 4 fwd complex in the cytoplasm. r_1566_4_fwd_complex_formation, no gene assigned.
- KLMA 20459 folding -> r 1566 4 rvs complex in the cytoplasm. r_1566_4_rvs_complex_formation, no gene assigned.
- KLMA 80367 folding -> r 1566 5 fwd complex in the cytoplasm. r_1566_5_fwd_complex_formation, no gene assigned.
- KLMA 80367 folding -> r 1566 5 rvs complex in the cytoplasm. r_1566_5_rvs_complex_formation, no gene assigned.
- KLMA 50592 folding -> r 1566 6 fwd complex in the cytoplasm. r_1566_6_fwd_complex_formation, no gene assigned.